De Novo Triacylglycerol Biosynthesis TG(14:0/22:2(13Z,16Z)/22:4(7Z,10Z,13Z,16Z)) (SMP0064310, PW065320)

Organism: Mus musculus
Category: Metabolic

Description:
A triglyceride (TG, triacylglycerol, TAG, or triacylglyceride) is an ester derived from glycerol and three fatty acids. Triglycerides are the main constituents of body fat in humans and other animals, as well as vegetable fat. They are also present in the blood to enable the bidirectional transference of adipose fat and blood glucose from the liver, and are a major component of human skin oils (Wikipedia). De novo biosynthesis of triglycerides is also known as the phosphatidic acid pathway, and it is mainly associated with the liver and adipose tissue. All membrane-localized enzymes are coloured dark green in the image. First, dihydroxyacetone phosphate (or glycerone phosphate) from glycolysis is used by the cytosolic enzyme glycerol-3-phosphate dehydrogenase [NAD(+)] to synthesize sn-glycerol 3-phosphate. Second, the mitochondrial outer membrane enzyme glycerol-3-phosphate acyltransferase esterifies an acyl-group to the sn-1 position of sn-glycerol 3-phosphate to form 1-acyl-sn-glycerol 3-phosphate (lysophosphatidic acid or LPA). The next three steps are localized to the endoplasmic reticulum membrane. The enzyme 1-acyl-sn-glycerol-3-phosphate acyltransferase converts LPA into phosphatidic acid (1,2-diacyl-sn-glycerol 3-phosphate) by esterifying an acyl-group to the sn-2 position of the glycerol backbone. Next, magnesium-dependent phosphatidate phosphatase catalyzes the conversion of phosphatidic acid into diacylglycerol. Last, the enzyme diacylglycerol O-acyltransferase synthesizes triacylglycerol from diacylglycerol and a fatty acyl-CoA.

Proteins:
Diacylglycerol O-acyltransferase 1 (Dgat1, Q9Z2A7); Glycerol-3-phosphate acyltransferase 1, mitochondrial (Gpam, Q61586); Phosphatidate phosphatase LPIN1 (Lpin1, Q91ZP3); 1-acyl-sn-glycerol-3-phosphate acyltransferase beta (Agpat2, Q8K3K7); Glycerol-3-phosphate dehydrogenase [NAD(+)], cytoplasmic (Gpd1, P13707)

Metabolites:
Adrenoyl-CoA; Coenzyme A; DG(14:0/22:2(13Z,16Z)/0:0); Dihydroxyacetone phosphate; Docosadienoyl-CoA; Glycerol 3-phosphate; Hydrogen Ion; LPA(14:0/0:0); NAD; NADH; PA(14:0/22:2(13Z,16Z)); Phosphate; TG(14:0/22:2(13Z,16Z)/22:4(7Z,10Z,13Z,16Z)); Tetradecanoyl-CoA; Water

Steps:
1. NADH + Dihydroxyacetone phosphate + Hydrogen Ion => NAD + Glycerol 3-phosphate; catalysed by Glycerol-3-phosphate dehydrogenase [NAD(+)], cytoplasmic (Gpd1)
2. Tetradecanoyl-CoA + Glycerol 3-phosphate => Coenzyme A + LPA(14:0/0:0); catalysed by Glycerol-3-phosphate acyltransferase 1, mitochondrial (Gpam)
3. Transport: LPA(14:0/0:0) [Mitochondrial Outer Membrane] => LPA(14:0/0:0) [Endoplasmic Reticulum Membrane]
4. LPA(14:0/0:0) + Docosadienoyl-CoA => Coenzyme A + PA(14:0/22:2(13Z,16Z)); catalysed by 1-acyl-sn-glycerol-3-phosphate acyltransferase beta (Agpat2)
5. Water + PA(14:0/22:2(13Z,16Z)) => Phosphate + DG(14:0/22:2(13Z,16Z)/0:0); catalysed by Phosphatidate phosphatase LPIN1 (Lpin1)
6. Adrenoyl-CoA + DG(14:0/22:2(13Z,16Z)/0:0) => Coenzyme A + TG(14:0/22:2(13Z,16Z)/22:4(7Z,10Z,13Z,16Z)); catalysed by Diacylglycerol O-acyltransferase 1 (Dgat1)

Linked pathways:
Glycolysis via Dihydroxyacetone phosphate